Terpenoid backbone biosynthesis in Helicobacter pylori Hp M9
Subsystem of AGORA2 Helicobacter pylori Hp M9, a genome-scale metabolic model of Helicobacter pylori Hp M9, version 2.01. It holds 14 reactions and 9 genes.
Reactions are grouped by the subsystem they have in other AGORA2 strains.

- Glyceraldehyde 3-phosphate + H+ + Pyruvate -> CO2 + 1-deoxy-D-xylulose 5-phosphate in the cytoplasm. 1-deoxy-D-xylulose 5-phosphate synthase (EC 4.1.3.37), encoded by 992125.3.473.peg.
- 1-deoxy-D-xylulose 5-phosphate + H+ + NADPH <-> 2-C-methyl-D-erythritol 4-phosphate + NADP+ in the cytoplasm. 1-deoxy-D-xylulose reductoisomerase, reversible (EC 1.1.1.267), encoded by AYS56_RS01000 or WP_000260742.1.
- 2-C-methyl-D-erythritol 4-phosphate + CTP + H+ -> 4-(cytidine 5-diphospho)-2-C-methyl-D-erythritol + Diphosphate in the cytoplasm. 2-C-methyl-D-erythritol 4-phosphate cytidylyltransferase (EC 2.7.7.60), encoded by AYS56_RS02690.
- 4-(cytidine 5-diphospho)-2-C-methyl-D-erythritol + ATP -> 2-phospho-4-(cytidine 5-diphospho)-2-C-methyl-D-erythritol + ADP + H+ in the cytoplasm. 4-(cytidine 5-diphospho)-2-C-methyl-D-erythritol kinase (EC 2.7.1.148), encoded by AYS56_RS07070.
- 2-phospho-4-(cytidine 5-diphospho)-2-C-methyl-D-erythritol -> 2-C-methyl-D-erythritol 2,4-cyclodiphosphate + CMP in the cytoplasm. 2-C-methyl-D-erythritol 2,4-cyclodiphosphate synthase (EC 4.6.1.12), encoded by AYS56_RS02690.
- 2-C-methyl-D-erythritol 2,4-cyclodiphosphate + NADH -> 1-hydroxy-2-methyl-2-(E)-butenyl 4-diphosphate + H2O + NAD+ in the cytoplasm. 2C-methyl-D-erythritol 2,4 cyclodiphosphate dehydratase (EC 1.17.7.1), encoded by AYS56_RS03575.
- 1-hydroxy-2-methyl-2-(E)-butenyl 4-diphosphate + H+ + NADH -> Dimethylallyl diphosphate + H2O + NAD+ in the cytoplasm. 1-hydroxy-2-methyl-2-(E)-butenyl 4-diphosphate reductase (dmpp) (EC 1.17.1.2), encoded by AYS56_RS01560 or WP_000403563.1.
- 1-hydroxy-2-methyl-2-(E)-butenyl 4-diphosphate + H+ + NADPH <-> Dimethylallyl diphosphate + H2O + NADP+ in the cytoplasm. 4-hydroxy-3-methylbut-2-enyl diphosphate reductase (NADP), reversible (EC 1.17.1.2), encoded by AYS56_RS01560 or WP_000403563.1.
- Dimethylallyl diphosphate + Leachianone G <-> Diphosphate + Sophoraflavanone G in the cytoplasm. dimethylallyl-diphosphate:leachianone-G 2-dimethylallyltransferase, encoded by AYS56_RS05580.
- 1-hydroxy-2-methyl-2-(E)-butenyl 4-diphosphate + H+ + NADH -> H2O + Isopentenyl diphosphate + NAD+ in the cytoplasm. 1-hydroxy-2-methyl-2-(E)-butenyl 4-diphosphate reductase (ipdp) (EC 1.17.1.2), encoded by AYS56_RS01560 or WP_000403563.1.
- all-trans-Heptaprenyl diphosphate + Isopentenyl diphosphate -> all-trans-Octaprenyl diphosphate + Diphosphate in the cytoplasm. all-trans-Heptaprenyltransferase (EC 2.5.1.90), no gene assigned.
- all-trans-Hexaprenyl diphosphate + Isopentenyl diphosphate -> all-trans-Heptaprenyl diphosphate + Diphosphate in the cytoplasm. trans-hexaprenyltranstransferase (EC 2.5.1.30), no gene assigned.
- Farnesyl diphosphate + 3 Isopentenyl diphosphate -> all-trans-Hexaprenyl diphosphate + 3 Diphosphate in the cytoplasm. Hexaprenyl-pyrophosphate-synthase (EC 2.5.1.83), no gene assigned.
- 1-hydroxy-2-methyl-2-(E)-butenyl 4-diphosphate + H+ + NADPH -> H2O + Isopentenyl diphosphate + NADP+ in the cytoplasm. isopentenyl-diphosphateNAD(P)+ oxidoreductase (EC 1.17.1.2), encoded by WP_000403563.1 or AYS56_RS01560.

Genes: AYS56_RS07070, AYS56_RS01560, WP_000403563.1, AYS56_RS01000, WP_000260742.1, 992125.3.473.peg, AYS56_RS05580, AYS56_RS03575, AYS56_RS02690